GDP-mannose biosynthesis in an organism or community that the file does not name
Subsystem of filtered-Reactions.tbl (DriesClose/Validation-PaRMMoSaHN), a genome-scale metabolic model of an organism or community that the file does not name. It holds 6 reactions and 2 genes.

1. D-glucose-6-phosphate aldose-ketose-isomerase (rxn00558_c0), EC 5.3.1.9
   D-glucose-6-phosphate <-> D-fructose-6-phosphate  (cytosol)
   Genes: EABAIN_11900
   KEGG R00771; MetaNetX MNXR106678

2. D-mannose-6-phosphate aldose-ketose-isomerase (rxn00559_c0), EC 5.3.1.8
   D-mannose-6-phosphate <-> D-fructose-6-phosphate  (cytosol)
   Genes: EABAIN_04170
   KEGG R00772; MetaNetX MNXR106679

3. beta-D-Glucose 6-phosphate ketol-isomerase (rxn02380_c0), EC 5.3.1.9
   beta-D-Glucose 6-phosphate <-> D-fructose-6-phosphate  (cytosol)
   Genes: EABAIN_11900

4. alpha-D-Glucose 6-phosphate ketol-isomerase (rxn01977_c0), EC 5.3.1.9
   D-glucose-6-phosphate <-> beta-D-Glucose 6-phosphate  (cytosol)
   Genes: EABAIN_11900

5. D-mannose-6-phosphate aldose-ketose-isomerase (rxn15270_c0), EC 5.3.1.8
   D-mannose-6-phosphate <-> 6-O-phosphonato-beta-D-fructofuranose  (cytosol)
   Genes: EABAIN_04170

6. alpha-D-Glucose 6-phosphate ketol-isomerase (rxn15364_c0), EC 5.3.1.9
   6-O-phosphonato-alpha-D-glucopyranose <-> 6-O-phosphonato-beta-D-fructofuranose  (cytosol)
   Genes: EABAIN_11900

Genes: EABAIN_11900, EABAIN_04170